Cardiolipin Biosynthesis CL(20:2(11Z,14Z)/22:6(4Z,7Z,10Z,13Z,16Z,19Z)/22:5(7Z,10Z,13Z,16Z,19Z)/20:5(5Z,8Z,11Z,14Z,17Z)) (SMP0343449)

Organism: Mus musculus
Category: Metabolite Pathway / Metabolic

Description:
Cardiolipin (CL) is an important component of the inner mitochondrial membrane where it constitutes about 20% of the total lipid composition. It is essential for the optimal function of numerous enzymes that are involved in mitochondrial energy metabolism (Wikipedia). Cardiolipin biosynthesis occurs mainly in the mitochondria, but there also exists an alternative synthesis route for CDP-diacylglycerol that takes place in the endoplasmic reticulum. This second route may supplement this pathway. All membrane-localized enzymes are coloured dark green in the image. First, dihydroxyacetone phosphate (or glycerone phosphate) from glycolysis is used by the cytosolic enzyme glycerol-3-phosphate dehydrogenase [NAD(+)] to synthesize sn-glycerol 3-phosphate. Second, the mitochondrial outer membrane enzyme glycerol-3-phosphate acyltransferase esterifies an acyl-group to the sn-1 position of sn-glycerol 3-phosphate to form 1-acyl-sn-glycerol 3-phosphate (lysophosphatidic acid or LPA). Third, the enzyme 1-acyl-sn-glycerol-3-phosphate acyltransferase converts LPA into phosphatidic acid (PA or 1,2-diacyl-sn-glycerol 3-phosphate) by esterifying an acyl-group to the sn-2 position of the glycerol backbone. PA is then transferred to the inner mitochondrial membrane to continue cardiolipin synthesis. Fourth, magnesium-dependent phosphatidate cytidylyltransferase catalyzes the conversion of PA into CDP-diacylglycerol. Fifth, CDP-diacylglycerol--glycerol-3-phosphate 3-phosphatidyltransferase synthesizes phosphatidylglycerophosphate (PGP). Sixth, phosphatidylglycerophosphatase and protein-tyrosine phosphatase dephosphorylates PGP to form phosphatidylglycerol (PG). Last, cardiolipin synthase catalyzes the synthesis of cardiolipin by transferring a phosphatidyl group from a second CDP-diacylglycerol to PG. It requires a divalent metal cation cofactor.

References:
PMID 3027100, PMID 3755721, PMID 3015943, PMID 1721057, PMID 16682971, PMID 16141072